Porphyrin and chlorophyll metabolism in an organism or community that the file does not name
Subsystem of BIN_10 (celawson87/reverseEcology), a genome-scale metabolic model of an organism or community that the file does not name. It holds 4 reactions and 4 genes.
The model file names no subsystems; reactions are grouped by the subsystem or pathway that their identifiers have in BiGG, VMH, KEGG or MetaCyc, so a group may be only a fragment of its pathway.

1. (S)-4-Amino-5-oxopentanoate 4,5-aminomutase, EC 5.4.3.8
   5-Aminolevulinate <-> L-Glutamate1-semialdehyde  (cytosol)
   Genes: BIN_10_CDS_1689

2. Heme O synthase, EC 2.5.1.-
   H2O + Heme + Farnesyldiphosphate <-> PPi + hemeO  (cytosol)
   Genes: BIN_10_CDS_1890

3. L-Glutamate:tRNA(Glu) ligase (AMP-forming), EC 6.1.1.17, 6.1.1.24
   ATP + L-Glutamate + H+ + tRNA-Glu -> PPi + AMP + L-Glutamyl-tRNA-Glu  (cytosol)
   Genes: BIN_10_CDS_1747

4. Coproporphyrinogen:oxygen oxidoreductase(decarboxylating), EC 1.3.3.3
   O2 + 2 H+ + CoproporphyrinogenIII <-> 2 H2O + 2 CO2 + ProtoporphyrinogenIX  (cytosol)
   Genes: BIN_10_CDS_1757

Genes: BIN_10_CDS_1689, BIN_10_CDS_1890, BIN_10_CDS_1747, BIN_10_CDS_1757